model_updatedBiggDatabase (BioSystemsUM/bit-analysis): Reactions with no subsystem (part 3 of 8)
Organism: an organism or community that the file does not name
1121 reactions and 393 genes.

272. h c+mthgxl c+nadph c→acetol c+nadp c (ALR2__cytop)
   mthgxl c Methylglyoxal + h c H+ + nadph c Nicotinamide adenine dinucleotide phosphate - reduced → nadp c Nicotinamide adenine dinucleotide phosphate + acetol c Acetol cytosol  (cytosol)
   Genes: WP_004089914

273. glyald c+h c+nadph c⇌glyc c+nadp c (ALCD19y__cytop), EC 1.1.1.72, 1.1.1.2, 1.1.1.21, 1.1.1.372
   h c H+ + nadph c Nicotinamide adenine dinucleotide phosphate - reduced + glyald c D-Glyceraldehyde ⇌ glyc c Glycerol + nadp c Nicotinamide adenine dinucleotide phosphate  (cytosol)
   Genes: WP_004089914

274. atp c+glyc c→adp c+glyc3p c+h c (GLYK__cytop), EC 2.7.1.30
   glyc c Glycerol + atp c ATP C10H12N5O13P3 → adp c ADP C10H12N5O10P2 + h c H+ + glyc3p c Glycerol 3-phosphate  (cytosol)
   Genes: WP_004088276

275. cdpdtdecg c+glyc3p c→cmp c+h c+pgp140 c (PGSA140__cytop)
   cdpdtdecg c CDP-1,2-ditetradecanoylglycerol + glyc3p c Glycerol 3-phosphate → h c H+ + cmp c CMP C9H12N3O8P + pgp140 c Phosphatidylglycerophosphate (ditetradecanoyl, n-C14:0)  (cytosol)
   Genes: WP_004089556

276. cmp c+h2o c→cytd c+pi c (NTD4__cytop), EC 3.1.3.5, 3.1.3.91
   cmp c CMP C9H12N3O8P + h2o c H2O H2O → pi c Phosphate + cytd c Cytidine  (cytosol)
   Genes: WP_004084374

277. h c+pi c+tdeACP c→ACP c+ttdceap c (ACPPAT141__cytop)
   pi c Phosphate + h c H+ + tdeACP c Cis-tetradec-7-enoyl-[acyl-carrier protein] (n-C14:1) → ACP c Acyl carrier protein + ttdceap c Tetradecanoyl-phosphate (n-C14:1)  (cytosol)

278. atp c+cmp c⇌adp c+cdp c (CYTK1__cytop), EC 2.7.4.25, 2.7.4.14
   cmp c CMP C9H12N3O8P + atp c ATP C10H12N5O13P3 ⇌ adp c ADP C10H12N5O10P2 + cdp c CDP C9H12N3O11P2  (cytosol)
   Genes: WP_004088434

279. cdp c+grxrd c→dcdp c+grxox c+h2o c (RNDR3b__cytop)
   cdp c CDP C9H12N3O11P2 + grxrd c Glutaredoxin (reduced) → dcdp c DCDP C9H12N3O10P2 + grxox c Glutaredoxin (oxidized) + h2o c H2O H2O  (cytosol)

280. atp c+cdp c⇌adp c+ctp c (NDPK3__cytop), EC 2.7.4.6
   cdp c CDP C9H12N3O11P2 + atp c ATP C10H12N5O13P3 ⇌ adp c ADP C10H12N5O10P2 + ctp c CTP C9H12N3O14P3  (cytosol)
   Genes: WP_004083578 or WP_004087997

281. ctp c+h2o c→cmp c+h c+ppi c (NTPP4__cytop), EC 3.6.1.8, 3.6.1.9, 3.6.1.65
   ctp c CTP C9H12N3O14P3 + h2o c H2O H2O → h c H+ + cmp c CMP C9H12N3O8P + ppi c Diphosphate  (cytosol)
   Genes: WP_011097520

282. cmp c+h2o c→csn c+r5p c (CMPN__cytop), EC 3.2.2.10
   cmp c CMP C9H12N3O8P + h2o c H2O H2O → r5p c Alpha-D-Ribose 5-phosphate + csn c Cytosine  (cytosol)

283. atp c+r5p c⇌amp c+h c+prpp c (PRPPS__cytop), EC 2.7.6.1
   r5p c Alpha-D-Ribose 5-phosphate + atp c ATP C10H12N5O13P3 ⇌ amp c AMP C10H12N5O7P + h c H+ + prpp c 5-Phospho-alpha-D-ribose 1-diphosphate  (cytosol)
   Genes: WP_038228533

284. h c+ps140 c→co2 c+pe140 c (PSD140__cytop)
   h c H+ + ps140 c Phosphatidylserine (ditetradecanoyl, n-C14:0) → co2 c CO2 CO2 + pe140 c Phosphatidylethanolamine (ditetradecanoyl, n-C14:0)  (cytosol)
   Genes: WP_011097716

285. 4.0h c+sufbcd 4fe4s c→4fe4s c+sufbcd c (S4FE4ST__cytop)
   4 h c H+ + sufbcd 4fe4s c SufBCD with bound [4Fe-4S] cluster → 4fe4s c [4Fe-4S] iron-sulfur cluster + sufbcd c SufBCD scaffold complex  (cytosol)
   Genes: WP_010892935 and WP_004089219 and WP_004084639 and WP_004089065 and WP_004089062 and WP_004089063

286. 5.0h c+3.0nadph c+so3 c→3.0h2o c+h2s c+3.0nadp c (SULR__cytop), EC 1.8.1.2
   5 h c H+ + 3 nadph c Nicotinamide adenine dinucleotide phosphate - reduced + so3 c Sulfite → 3 nadp c Nicotinamide adenine dinucleotide phosphate + h2s c Hydrogen sulfide + 3 h2o c H2O H2O  (cytosol)
   Genes: WP_004089012 and WP_004089014

287. h2s c+2.0o2 c→2.0h c+so4 c (H2SO__cytop)
   h2s c Hydrogen sulfide + 2 o2 c O2 O2 → 2 h c H+ + so4 c Sulfate  (cytosol)

288. co2 c+h2o c⇌h c+hco3 c (HCO3E__cytop), EC 4.2.1.1
   co2 c CO2 CO2 + h2o c H2O H2O ⇌ h c H+ + hco3 c Bicarbonate  (cytosol)
   Genes: WP_004088218

289. etoh c+nad c⇌acald c+h c+nadh c (ALCD2x__cytop), EC 1.1.1.71, 1.1.1.1
   etoh c Ethanol + nad c Nicotinamide adenine dinucleotide ⇌ acald c Acetaldehyde + h c H+ + nadh c Nicotinamide adenine dinucleotide - reduced  (cytosol)
   Genes: WP_004090975

290. etoh c+nadp c⇌acald c+h c+nadph c (ALCD2y__cytop), EC 1.1.1.71, 1.1.1.1, 1.1.1.2, 1.1.1.21, 1.1.1.184
   etoh c Ethanol + nadp c Nicotinamide adenine dinucleotide phosphate ⇌ acald c Acetaldehyde + h c H+ + nadph c Nicotinamide adenine dinucleotide phosphate - reduced  (cytosol)
   Genes: WP_004090054 or WP_004090975

291. 25drapp c+h c+h2o c→5apru c+nh4 c (DHPPDA2__cytop), EC 3.5.4.26
   h c H+ + 25drapp c 2,5-Diamino-6-(ribosylamino)-4-(3H)-pyrimidinone 5'-phosphate + h2o c H2O H2O → 5apru c 5-Amino-6-(5'-phosphoribosylamino)uracil + nh4 c Ammonium  (cytosol)
   Genes: WP_004089675

292. 5apru c+h c+nadph c→5aprbu c+nadp c (APRAUR__cytop), EC 1.1.1.193
   h c H+ + nadph c Nicotinamide adenine dinucleotide phosphate - reduced + 5apru c 5-Amino-6-(5'-phosphoribosylamino)uracil → nadp c Nicotinamide adenine dinucleotide phosphate + 5aprbu c 5-Amino-6-(5'-phosphoribitylamino)uracil  (cytosol)
   Genes: WP_004089675

293. 5aprbu c+h2o c→4r5au c+pi c (PMDPHT__cytop), EC 3.1.3.104
   5aprbu c 5-Amino-6-(5'-phosphoribitylamino)uracil + h2o c H2O H2O → pi c Phosphate + 4r5au c 4-(1-D-Ribitylamino)-5-aminouracil  (cytosol)

294. 4r5au c+db4p c→dmlz c+2.0h2o c+pi c (RBFSa__cytop), EC 2.5.1.78, 2.5.1.9
   db4p c 3,4-dihydroxy-2-butanone 4-phosphate + 4r5au c 4-(1-D-Ribitylamino)-5-aminouracil → pi c Phosphate + dmlz c 6,7-Dimethyl-8-(1-D-ribityl)lumazine + 2 h2o c H2O H2O  (cytosol)
   Genes: WP_004089677 and WP_004086411

295. 2.0dmlz c→4r5au c+ribflv c (RBFSb__cytop), EC 2.5.1.9
   2 dmlz c 6,7-Dimethyl-8-(1-D-ribityl)lumazine → ribflv c Riboflavin C17H20N4O6 + 4r5au c 4-(1-D-Ribitylamino)-5-aminouracil  (cytosol)
   Genes: WP_004089677 and WP_004086411

296. h c+nadph c+ribflv c→nadp c+rbflvrd c (FLVR__cytop), EC 1.5.1.30, 1.5.1.41
   h c H+ + nadph c Nicotinamide adenine dinucleotide phosphate - reduced + ribflv c Riboflavin C17H20N4O6 → rbflvrd c Reduced riboflavin + nadp c Nicotinamide adenine dinucleotide phosphate  (cytosol)
   Genes: WP_004089012 and WP_004089014

297. h c+nadph c+Lglyald c⇌glyc c+nadp c (ALCD19_L__cytop), EC 1.1.1.372
   h c H+ + nadph c Nicotinamide adenine dinucleotide phosphate - reduced + Lglyald c L Glyceraldehyde C3H6O3 ⇌ glyc c Glycerol + nadp c Nicotinamide adenine dinucleotide phosphate  (cytosol)
   Genes: WP_004089914

298. glyald c+h c+nadh c⇌glyc c+nad c (ALCD19__cytop), EC 1.1.1.72, 1.1.1.21
   h c H+ + nadh c Nicotinamide adenine dinucleotide - reduced + glyald c D-Glyceraldehyde ⇌ glyc c Glycerol + nad c Nicotinamide adenine dinucleotide  (cytosol)
   Genes: WP_004090975

299. h2o c+nad c→adprib c+h c+ncam c (NADN__cytop), EC 3.2.2.6, 3.2.2.5
   nad c Nicotinamide adenine dinucleotide + h2o c H2O H2O → ncam c Nicotinamide + h c H+ + adprib c ADPribose C15H21N5O14P2  (cytosol)

300. adprib c+h2o c→amp c+2.0h c+r5p c (ADPRDP__cytop), EC 3.6.1.13
   adprib c ADPribose C15H21N5O14P2 + h2o c H2O H2O → amp c AMP C10H12N5O7P + r5p c Alpha-D-Ribose 5-phosphate + 2 h c H+  (cytosol)
   Genes: WP_012382420

301. gdp c+h c+pep c→gtp c+pyr c (PYK3__cytop), EC 2.7.1.40
   gdp c GDP C10H12N5O11P2 + h c H+ + pep c Phosphoenolpyruvate → pyr c Pyruvate + gtp c GTP C10H12N5O14P3  (cytosol)
   Genes: WP_004088137

302. h2o c+pyr c+q8 c→ac c+co2 c+q8h2 c (POX__cytop)
   pyr c Pyruvate + q8 c Ubiquinone-8 + h2o c H2O H2O → ac c Acetate + co2 c CO2 CO2 + q8h2 c Ubiquinol-8  (cytosol)
   Genes: WP_004572809

303. ac c+atp c⇌actp c+adp c (ACKr__cytop), EC 2.7.2.1, 2.7.2.15
   ac c Acetate + atp c ATP C10H12N5O13P3 ⇌ adp c ADP C10H12N5O10P2 + actp c Acetyl phosphate  (cytosol)
   Genes: WP_004087416

304. acser c+seln c⇌ac c+selcys c (ACSERL_c__cytop)
   acser c O-Acetyl-L-serine + seln c Selenide ⇌ ac c Acetate + selcys c Selenocysteine  (cytosol)
   Genes: WP_011097499 or WP_004088146

305. ac c+atp c+coa c→accoa c+amp c+ppi c (ACS__cytop), EC 6.2.1.1
   ac c Acetate + atp c ATP C10H12N5O13P3 + coa c Coenzyme A → amp c AMP C10H12N5O7P + accoa c Acetyl-CoA + ppi c Diphosphate  (cytosol)
   Genes: WP_004088285

306. accoa c+gam1p c→acgam1p c+coa c+h c (G1PACT__cytop), EC 2.3.1.4, 2.3.1.157
   accoa c Acetyl-CoA + gam1p c D-Glucosamine 1-phosphate → h c H+ + acgam1p c N-Acetyl-D-glucosamine 1-phosphate + coa c Coenzyme A  (cytosol)
   Genes: WP_172632651

307. acgam1p c+h c+utp c→ppi c+uacgam c (UAGDP__cytop), EC 2.7.7.23
   utp c UTP C9H11N2O15P3 + h c H+ + acgam1p c N-Acetyl-D-glucosamine 1-phosphate → uacgam c UDP-N-acetyl-D-glucosamine + ppi c Diphosphate  (cytosol)
   Genes: WP_172632651

308. uacgam c+uagmda c→h c+uaagmda c+udp c (UAGPT3__cytop), EC 2.4.1.227
   uacgam c UDP-N-acetyl-D-glucosamine + uagmda c Undecaprenyl-diphospho-N-acetylmuramoyl-L-alanyl-D-glutamyl-meso-2,6-diaminopimeloyl-D-alanyl-D-alanine → uaagmda c Undecaprenyl-diphospho-N-acetylmuramoyl-(N-acetylglucosamine)-L-ala-D-glu-meso-2,6-diaminopimeloyl-D-ala-D-ala + h c H+ + udp c UDP C9H11N2O12P2  (cytosol)
   Genes: WP_012382750

309. nad c+quin c⇌3dhq c+2.0h c+nadh c (QUINDH__cytop), EC 1.1.1.282, 1.1.1.24
   quin c Quinate + nad c Nicotinamide adenine dinucleotide ⇌ 2 h c H+ + nadh c Nicotinamide adenine dinucleotide - reduced + 3dhq c 3-Dehydroquinate  (cytosol)
   Genes: WP_004088679

310. 17.0h c+6.0malcoa c+12.0nadph c+ibcoa c→6.0co2 c+7.0coa c+5.0h2o c+12.0nadp c+fa6 c (KAS6__cytop), EC 2.3.1.41
   17 h c H+ + 12 nadph c Nicotinamide adenine dinucleotide phosphate - reduced + ibcoa c Isobutyryl-CoA + 6 malcoa c Malonyl CoA C24H33N7O19P3S → 6 co2 c CO2 CO2 + 12 nadp c Nicotinamide adenine dinucleotide phosphate + fa6 c Fatty acid (iso-C16:0) + 5 h2o c H2O H2O + 7 coa c Coenzyme A  (cytosol)
   Genes: WP_014607396 and WP_004572837 and WP_012382419 and WP_004083473 and WP_004089628 and WP_004089106 and WP_004085289 and WP_011097914 and WP_011098136 and WP_004089335

311. coa c+nad c+pyr c→accoa c+co2 c+nadh c (PDH__cytop), EC 1.2.4.1, 1.2.1.51, 1.8.1.4, 2.3.1.12
   nad c Nicotinamide adenine dinucleotide + pyr c Pyruvate + coa c Coenzyme A → accoa c Acetyl-CoA + nadh c Nicotinamide adenine dinucleotide - reduced + co2 c CO2 CO2  (cytosol)
   Genes: WP_004088516 and WP_004088198 and WP_004087874 and WP_004088199

312. accoa c+h2o c+oaa c→cit c+coa c+h c (CS__cytop), EC 2.3.3.3, 2.3.3.1, 2.3.3.16
   accoa c Acetyl-CoA + oaa c Oxaloacetate + h2o c H2O H2O → h c H+ + cit c Citrate + coa c Coenzyme A  (cytosol)
   Genes: WP_004087864

313. cit c⇌icit c (ACONT__cytop), EC 4.2.1.3
   cit c Citrate ⇌ icit c Isocitrate  (cytosol)
   Genes: WP_011097554

314. acon C c+h2o c⇌icit c (ACONTb__cytop), EC 4.2.1.3
   acon C c Cis-Aconitate + h2o c H2O H2O ⇌ icit c Isocitrate  (cytosol)
   Genes: WP_011097554 or WP_011097556

315. cit c⇌acon C c+h2o c (ACONTa__cytop), EC 4.2.1.3
   cit c Citrate ⇌ acon C c Cis-Aconitate + h2o c H2O H2O  (cytosol)
   Genes: WP_011097554 or WP_011097556

316. atp c+coa c+ctbt c→adp c+ctbtcoa c+pi c (CTBTCAL2__cytop)
   ctbt c Crotonobetaine + atp c ATP C10H12N5O13P3 + coa c Coenzyme A → ctbtcoa c Crotonobetainyl-CoA + pi c Phosphate + adp c ADP C10H12N5O10P2  (cytosol)
   Genes: WP_011097553

317. 4mop c+coa c+nad c→co2 c+nadh c+ivcoa c (OIVD1r__cytop), EC 1.2.1.25
   nad c Nicotinamide adenine dinucleotide + 4mop c 4-Methyl-2-oxopentanoate + coa c Coenzyme A → nadh c Nicotinamide adenine dinucleotide - reduced + co2 c CO2 CO2 + ivcoa c Isovaleryl-CoA  (cytosol)

318. 17.0h c+6.0malcoa c+12.0nadph c+ivcoa c→6.0co2 c+7.0coa c+5.0h2o c+12.0nadp c+fa11 c (KAS11__cytop), EC 2.3.1.41
   17 h c H+ + 12 nadph c Nicotinamide adenine dinucleotide phosphate - reduced + ivcoa c Isovaleryl-CoA + 6 malcoa c Malonyl CoA C24H33N7O19P3S → 6 co2 c CO2 CO2 + 12 nadp c Nicotinamide adenine dinucleotide phosphate + fa11 c Fatty acid (Iso-C17:0) + 5 h2o c H2O H2O + 7 coa c Coenzyme A  (cytosol)
   Genes: WP_014607396 and WP_004572837 and WP_012382419 and WP_004083473 and WP_004089628 and WP_004089106 and WP_004085289 and WP_011097914 and WP_011098136 and WP_004089335

319. atp c+coa c+hdcea c→amp c+hdcoa c+ppi c (FACOAL161__cytop)
   hdcea c Hexadecenoate (n-C16:1) + atp c ATP C10H12N5O13P3 + coa c Coenzyme A → amp c AMP C10H12N5O7P + ppi c Diphosphate + hdcoa c Hexadecenoyl-CoA (n-C16:1CoA)  (cytosol)
   Genes: WP_011097553 or WP_004088270 or WP_004088285

320. h2o c+hdcoa c→coa c+h c+hdcea c (FACOAE161__cytop)
   h2o c H2O H2O + hdcoa c Hexadecenoyl-CoA (n-C16:1CoA) → h c H+ + hdcea c Hexadecenoate (n-C16:1) + coa c Coenzyme A  (cytosol)
   Genes: WP_004088074

321. atp c+coa c+sucbz c→amp c+ppi c+sbzcoa c (SUCBZL__cytop), EC 6.2.1.26
   sucbz c O-Succinylbenzoate + atp c ATP C10H12N5O13P3 + coa c Coenzyme A → amp c AMP C10H12N5O7P + sbzcoa c O-Succinylbenzoyl-CoA + ppi c Diphosphate  (cytosol)
   Genes: WP_011097553

322. coa c+nad c+actn R c→acald c+accoa c+h c+nadh c (ACTD2__cytop)
   actn R c R Acetoin C4H8O2 + nad c Nicotinamide adenine dinucleotide + coa c Coenzyme A → accoa c Acetyl-CoA + acald c Acetaldehyde + h c H+ + nadh c Nicotinamide adenine dinucleotide - reduced  (cytosol)

323. accoa c+atp c+hco3 c→adp c+h c+malcoa c+pi c (ACCOAC__cytop), EC 6.4.1.2
   accoa c Acetyl-CoA + atp c ATP C10H12N5O13P3 + hco3 c Bicarbonate → pi c Phosphate + adp c ADP C10H12N5O10P2 + h c H+ + malcoa c Malonyl CoA C24H33N7O19P3S  (cytosol)
   Genes: WP_004572984 and WP_004089081 and WP_004087117 and WP_004087119

324. nad c+tartr M c⇌h c+nadh c+oxglyc c (TARTRDH2__cytop), EC 1.1.1.93
   tartr__M_c_Meso Tartaric acid C4H4O6 + nad c Nicotinamide adenine dinucleotide ⇌ h c H+ + nadh c Nicotinamide adenine dinucleotide - reduced + oxglyc_c_Oxaloglycolate C4H2O6  (cytosol)
   Genes: WP_004087529 or WP_011098088

325. accoa c+22.0h c+8.0malcoa c+15.0nadph c→8.0co2 c+9.0coa c+7.0h2o c+15.0nadp c+ocdcea c (KAS17__cytop)
   accoa c Acetyl-CoA + 22 h c H+ + 15 nadph c Nicotinamide adenine dinucleotide phosphate - reduced + 8 malcoa c Malonyl CoA C24H33N7O19P3S → 8 co2 c CO2 CO2 + 15 nadp c Nicotinamide adenine dinucleotide phosphate + ocdcea c Octadecenoate (n-C18:1) + 7 h2o c H2O H2O + 9 coa c Coenzyme A  (cytosol)
   Genes: WP_014607396 and WP_004572837 and WP_012382419 and WP_004083473 and WP_004089628 and WP_004089106 and WP_004085289 and WP_011097914 and WP_011098136 and WP_004089335

326. 3mob c+coa c+nad c→co2 c+nadh c+ibcoa c (OIVD2__cytop), EC 1.2.1.25
   3mob c 3-Methyl-2-oxobutanoate + nad c Nicotinamide adenine dinucleotide + coa c Coenzyme A → nadh c Nicotinamide adenine dinucleotide - reduced + ibcoa c Isobutyryl-CoA + co2 c CO2 CO2  (cytosol)

327. 16.0h c+6.0malcoa c+11.0nadph c+ibcoa c→6.0co2 c+7.0coa c+5.0h2o c+11.0nadp c+fa5 c (KAS5__cytop), EC 2.3.1.41
   16 h c H+ + 11 nadph c Nicotinamide adenine dinucleotide phosphate - reduced + ibcoa c Isobutyryl-CoA + 6 malcoa c Malonyl CoA C24H33N7O19P3S → 6 co2 c CO2 CO2 + 11 nadp c Nicotinamide adenine dinucleotide phosphate + 5 h2o c H2O H2O + fa5 c Fatty acid (Iso-C16:1) + 7 coa c Coenzyme A  (cytosol)
   Genes: WP_014607396 and WP_004572837 and WP_012382419 and WP_004083473 and WP_004089628 and WP_004089106 and WP_004085289 and WP_011097914 and WP_011098136 and WP_004089335

328. akg c+coa c+nad c→co2 c+nadh c+succoa c (AKGDH__cytop), EC 2.3.1.61, 1.2.4.2, 1.2.1.52, 1.8.1.4
   akg c 2-Oxoglutarate + nad c Nicotinamide adenine dinucleotide + coa c Coenzyme A → nadh c Nicotinamide adenine dinucleotide - reduced + co2 c CO2 CO2 + succoa c Succinyl-CoA  (cytosol)
   Genes: WP_004087876 and WP_004088198 and WP_004087874 and WP_011097772

329. iscssh c+moadamp c+nadh c→amp c+iscs c+moadcosh c+nad c (MOADSUx__cytop)
   moadamp c MoaD Protein with bound AMP + iscssh c IscS with bound sulfur + nadh c Nicotinamide adenine dinucleotide - reduced → amp c AMP C10H12N5O7P + iscs c IscS sulfur acceptor protein + nad c Nicotinamide adenine dinucleotide + moadcosh c MoaD Protein with thiocarboxylate  (cytosol)

330. cys L c+iscs c→ala L c+iscssh c (ICYSDS__cytop)
   iscs c IscS sulfur acceptor protein + cys L c L-Cysteine → iscssh c IscS with bound sulfur + ala L c L-Alanine  (cytosol)
   Genes: WP_004089067

331. ala L c+atp c+uamr c→adp c+h c+pi c+uama c (UAMAS__cytop), EC 6.3.2.8
   uamr c UDP-N-acetylmuramate + ala L c L-Alanine + atp c ATP C10H12N5O13P3 → pi c Phosphate + adp c ADP C10H12N5O10P2 + h c H+ + uama c UDP-N-acetylmuramoyl-L-alanine  (cytosol)
   Genes: WP_004090503 or WP_004087995

332. 2.0h c+prpp c+quln c→co2 c+nicrnt c+ppi c (NNDPR__cytop), EC 2.4.2.19
   2 h c H+ + prpp c 5-Phospho-alpha-D-ribose 1-diphosphate + quln c Quinolinate → nicrnt c Nicotinate D-ribonucleotide + co2 c CO2 CO2 + ppi c Diphosphate  (cytosol)
   Genes: WP_004572874

333. atp c+2.0flxr c+2.0h c→datp c+2.0flxso c+h2o c (RNTR1c2__cytop)
   2 h c H+ + 2 flxr c Flavodoxin reduced + atp c ATP C10H12N5O13P3 → datp c DATP C10H12N5O12P3 + 2 flxso c Flavodoxin semi oxidized + h2o c H2O H2O  (cytosol)

334. 2.0flxso c+nadph c→2.0flxr c+h c+nadp c (FLDR2__cytop)
   nadph c Nicotinamide adenine dinucleotide phosphate - reduced + 2 flxso c Flavodoxin semi oxidized → h c H+ + nadp c Nicotinamide adenine dinucleotide phosphate + 2 flxr c Flavodoxin reduced  (cytosol)

335. 2mecdp c+2.0flxr c+h c→2.0flxso c+h2mb4p c+h2o c (MECDPDH5__cytop)
   h c H+ + 2 flxr c Flavodoxin reduced + 2mecdp c 2-C-methyl-D-erythritol 2,4-cyclodiphosphate → 2 flxso c Flavodoxin semi oxidized + h2mb4p c 1-hydroxy-2-methyl-2-(E)-butenyl 4-diphosphate + h2o c H2O H2O  (cytosol)

336. h c+h2mb4p c+nadh c→dmpp c+h2o c+nad c (DMPPS__cytop), EC 1.17.1.2
   h c H+ + nadh c Nicotinamide adenine dinucleotide - reduced + h2mb4p c 1-hydroxy-2-methyl-2-(E)-butenyl 4-diphosphate → nad c Nicotinamide adenine dinucleotide + dmpp c Dimethylallyl diphosphate + h2o c H2O H2O  (cytosol)
   Genes: WP_004088396

337. dmpp c+ipdp c→grdp c+ppi c (DMATT__cytop), EC 2.5.1.1
   dmpp c Dimethylallyl diphosphate + ipdp c Isopentenyl diphosphate → grdp c Geranyl diphosphate + ppi c Diphosphate  (cytosol)
   Genes: WP_011098141

338. gly c+nad c+thf c→co2 c+mlthf c+nadh c+nh4 c (GLYCL__cytop), EC 1.8.1.4, 1.4.4.2, 2.1.2.10
   gly c Glycine + nad c Nicotinamide adenine dinucleotide + thf c 5,6,7,8-Tetrahydrofolate → nadh c Nicotinamide adenine dinucleotide - reduced + co2 c CO2 CO2 + mlthf c 5,10-Methylenetetrahydrofolate + nh4 c Ammonium  (cytosol)
   Genes: WP_004087179 and WP_004087174 and WP_004090680 and WP_004088198 and WP_004087874

339. 3mob c+h2o c+mlthf c→2dhp c+thf c (MOHMT__cytop), EC 2.1.2.11
   3mob c 3-Methyl-2-oxobutanoate + mlthf c 5,10-Methylenetetrahydrofolate + h2o c H2O H2O → thf c 5,6,7,8-Tetrahydrofolate + 2dhp c 2-Dehydropantoate  (cytosol)
   Genes: WP_004572960

340. atp c+for c+thf c→10fthf c+adp c+pi c (FTHFLi__cytop), EC 6.3.4.3
   for c Formate + thf c 5,6,7,8-Tetrahydrofolate + atp c ATP C10H12N5O13P3 → pi c Phosphate + adp c ADP C10H12N5O10P2 + 10fthf c 10-Formyltetrahydrofolate  (cytosol)

341. 10fthf c+mettrna c→fmettrna c+h c+thf c (FMETTRS__cytop), EC 2.1.2.9
   mettrna c L-Methionyl-tRNA (Met) + 10fthf c 10-Formyltetrahydrofolate → h c H+ + thf c 5,6,7,8-Tetrahydrofolate + fmettrna c N-Formylmethionyl-tRNA  (cytosol)
   Genes: WP_004089641

342. 3c4mop c+h c→4mop c+co2 c (OMCDC__cytop), EC 1.1.1.85
   h c H+ + 3c4mop c 3-Carboxy-4-methyl-2-oxopentanoate → co2 c CO2 CO2 + 4mop c 4-Methyl-2-oxopentanoate  (cytosol)

343. akg c+leu L c⇌4mop c+glu L c (LEUTA__cytop), EC 2.6.1.6, 2.6.1.42, 2.6.1.67
   akg c 2-Oxoglutarate + leu L c L-Leucine ⇌ glu L c L-Glutamate + 4mop c 4-Methyl-2-oxopentanoate  (cytosol)
   Genes: WP_011097801

344. 4mop c+glu L c→akg c+leu L c (LEUTAi__cytop), EC 2.6.1.6, 2.6.1.42, 2.6.1.67
   glu L c L-Glutamate + 4mop c 4-Methyl-2-oxopentanoate → akg c 2-Oxoglutarate + leu L c L-Leucine  (cytosol)
   Genes: WP_011097801 or WP_004085070

345. akg c+val L c⇌3mob c+glu L c (VALTA__cytop), EC 2.6.1.6, 2.6.1.42
   akg c 2-Oxoglutarate + val L c L-Valine ⇌ 3mob c 3-Methyl-2-oxobutanoate + glu L c L-Glutamate  (cytosol)
   Genes: WP_011097801

346. 3mob c+accoa c+h2o c→3c3hmp c+coa c+h c (IPPS__cytop), EC 2.3.3.13
   accoa c Acetyl-CoA + 3mob c 3-Methyl-2-oxobutanoate + h2o c H2O H2O → 3c3hmp c 3-Carboxy-3-hydroxy-4-methylpentanoate + h c H+ + coa c Coenzyme A  (cytosol)
   Genes: WP_011097913

347. 2ippm c+h2o c⇌3c3hmp c (IPPMIb__cytop), EC 4.2.1.33
   2ippm c 2-Isopropylmaleate + h2o c H2O H2O ⇌ 3c3hmp c 3-Carboxy-3-hydroxy-4-methylpentanoate  (cytosol)
   Genes: WP_004091003 and WP_004091001

348. gua c+h c+h2o c→nh4 c+xan c (GUAD__cytop), EC 3.5.4.3
   h c H+ + gua c Guanine + h2o c H2O H2O → nh4 c Ammonium + xan c Xanthine  (cytosol)
   Genes: WP_004088502

349. atp c+nh4 c+xmp c→amp c+gmp c+2.0h c+ppi c (GMPS__cytop), EC 6.3.5.2
   atp c ATP C10H12N5O13P3 + nh4 c Ammonium + xmp c Xanthosine 5'-phosphate → amp c AMP C10H12N5O7P + 2 h c H+ + gmp c GMP C10H12N5O8P + ppi c Diphosphate  (cytosol)
   Genes: WP_004088421

350. gmp c+h2o c→gsn c+pi c (NTD9__cytop), EC 3.1.3.5
   gmp c GMP C10H12N5O8P + h2o c H2O H2O → pi c Phosphate + gsn c Guanosine  (cytosol)
   Genes: WP_004084374

351. cph4 c+h c→cdg c+nh4 c (CDGS__cytop), EC 4.3.99.3
   h c H+ + cph4 c 6-carboxy-5,6,7,8-tetrahydropterin → cdg c 7-deaza-7-carboxyguanine + nh4 c Ammonium  (cytosol)

352. atp c+cdg c+nh4 c→adp c+h c+h2o c+pi c+preq0 c (CCGS__cytop), EC 6.3.4.20
   cdg c 7-deaza-7-carboxyguanine + atp c ATP C10H12N5O13P3 + nh4 c Ammonium → pi c Phosphate + adp c ADP C10H12N5O10P2 + h c H+ + h2o c H2O H2O + preq0 c 7-cyano-7-carbaguanine  (cytosol)
   Genes: WP_004089734

353. h c+hdeACP c+malACP c→3ocvac11eACP c+ACP c+co2 c (3OAS181__cytop), EC 2.3.1.179
   hdeACP c Cis-hexadec-9-enoyl-[acyl-carrier protein] (n-C16:1) + h c H+ + malACP c Malonyl-[acyl-carrier protein] → co2 c CO2 CO2 + ACP c Acyl carrier protein + 3ocvac11eACP c 3-oxo-cis-vacc-11-enoyl-[acyl-carrier protein]  (cytosol)
   Genes: WP_011098136

354. 3ocvac11eACP c+h c+nadph c→3hcvac11eACP c+nadp c (3OAR181__cytop), EC 1.1.1.100
   h c H+ + nadph c Nicotinamide adenine dinucleotide phosphate - reduced + 3ocvac11eACP c 3-oxo-cis-vacc-11-enoyl-[acyl-carrier protein] → 3hcvac11eACP c (R)-3-hydroxy-cis-vacc-11-enoyl-[acyl-carrier protein] + nadp c Nicotinamide adenine dinucleotide phosphate  (cytosol)
   Genes: WP_004087583 or WP_012382419 or WP_004083473 or WP_004089628 or WP_004089106 or WP_004085289

355. 3hcvac11eACP c→h2o c+t3c11vaceACP c (3HAD181__cytop), EC 4.2.1.61
   3hcvac11eACP c (R)-3-hydroxy-cis-vacc-11-enoyl-[acyl-carrier protein] → t3c11vaceACP c Trans-3-cis-11-vacceoyl-[acyl-carrier protein] + h2o c H2O H2O  (cytosol)
   Genes: WP_004088753 or WP_004089335

356. h c+nadh c+t3c11vaceACP c→nad c+octeACP c (EAR181x__cytop), EC 1.3.1.9
   h c H+ + nadh c Nicotinamide adenine dinucleotide - reduced + t3c11vaceACP c Trans-3-cis-11-vacceoyl-[acyl-carrier protein] → octeACP c Cis-octadec-11-enoyl-[acyl-carrier protein] (n-C18:1) + nad c Nicotinamide adenine dinucleotide  (cytosol)
   Genes: WP_004089628

357. nad c+nadph c→nadh c+nadp c (NADTRHD__cytop), EC 1.6.1.1, 1.6.1.2, 1.6.1.3
   nadph c Nicotinamide adenine dinucleotide phosphate - reduced + nad c Nicotinamide adenine dinucleotide → nadh c Nicotinamide adenine dinucleotide - reduced + nadp c Nicotinamide adenine dinucleotide phosphate  (cytosol)
   Genes: WP_004087874

358. nad c+tartr L c⇌h c+nadh c+oxglyc c (TARTRDH__cytop), EC 1.1.1.93
   nad c Nicotinamide adenine dinucleotide + tartr L c L-tartrate ⇌ h c H+ + nadh c Nicotinamide adenine dinucleotide - reduced + oxglyc_c_Oxaloglycolate C4H2O6  (cytosol)
   Genes: WP_004087529 or WP_011098088

359. 2.0atp c+h c→ap4a c+ppi c (AP4AS__cytop)
   h c H+ + 2 atp c ATP C10H12N5O13P3 → ppi c Diphosphate + ap4a c P1,P4-Bis(5'-adenosyl) tetraphosphate  (cytosol)
   Genes: WP_004090013

360. ap4a c+h2o c→2.0adp c+2.0h c (AP4AH__cytop), EC 3.6.1.41
   h2o c H2O H2O + ap4a c P1,P4-Bis(5'-adenosyl) tetraphosphate → 2 adp c ADP C10H12N5O10P2 + 2 h c H+  (cytosol)
   Genes: WP_011098001

361. egmeACP c+h c+nadph c→gmeACP c+nadp c (EGMEACPR__cytop), EC 1.3.1.10
   h c H+ + nadph c Nicotinamide adenine dinucleotide phosphate - reduced + egmeACP c Enoylglutaryl-[acyl-carrier protein] methyl ester → nadp c Nicotinamide adenine dinucleotide phosphate + gmeACP c Glutaryl-[acyl-carrier protein] methyl ester  (cytosol)
   Genes: WP_004089628

362. gmeACP c+h c+malACP c→ACP c+co2 c+opmeACP c (OPMEACPS__cytop)
   h c H+ + malACP c Malonyl-[acyl-carrier protein] + gmeACP c Glutaryl-[acyl-carrier protein] methyl ester → co2 c CO2 CO2 + ACP c Acyl carrier protein + opmeACP c 3-Oxo-pimeloyl-[acyl-carrier protein] methyl ester  (cytosol)
   Genes: WP_011098136

363. mal L c+nadp c→co2 c+nadph c+pyr c (ME2__cytop), EC 1.1.1.40
   nadp c Nicotinamide adenine dinucleotide phosphate + mal L c L-Malate → nadph c Nicotinamide adenine dinucleotide phosphate - reduced + co2 c CO2 CO2 + pyr c Pyruvate  (cytosol)
   Genes: WP_004087913

364. fmn c+h c+nadph c→fmnh2 c+nadp c (FMNRx2__cytop), EC 1.5.1.38, 1.5.1.39
   h c H+ + nadph c Nicotinamide adenine dinucleotide phosphate - reduced + fmn c FMN C17H19N4O9P → nadp c Nicotinamide adenine dinucleotide phosphate + fmnh2 c Reduced FMN  (cytosol)
   Genes: WP_004089012 and WP_004089014

365. 2.0fe3hox c+fmnh2 c→2.0fe2 c+2.0fe3hox un c+fmn c+2.0h c (FE3HOXR2__cytop)
   fmnh2 c Reduced FMN + 2 fe3hox c Fe(III)hydroxamate → 2 h c H+ + fmn c FMN C17H19N4O9P + 2 fe2 c Fe2+ mitochondria + 2 fe3hox un c Fe(III)hydoxamate, unloaded  (cytosol)

366. fe2 c+scl c→3.0h c+sheme c (SHCHF__cytop), EC 4.99.1.4
   scl c Sirohydrochlorin + fe2 c Fe2+ mitochondria → sheme c Siroheme C42H36FeN4O16 + 3 h c H+  (cytosol)
   Genes: WP_004088148

367. fadh2 c+2.0h c+sufbcd 2fe2s2 c→fad c+sufbcd 4fe4s c (S4FE4SR__cytop)
   sufbcd 2fe2s2 c SufBCD with two bound [2Fe-2S] clusters + 2 h c H+ + fadh2 c Flavin adenine dinucleotide reduced → fad c Flavin adenine dinucleotide oxidized + sufbcd 4fe4s c SufBCD with bound [4Fe-4S] cluster  (cytosol)
   Genes: WP_004089219 and WP_004089065 and WP_004089062 and WP_004089063

368. 2obut c+h c+pyr c→2ahbut c+co2 c (ACHBS__cytop), EC 2.2.1.6
   h c H+ + 2obut c 2-Oxobutanoate + pyr c Pyruvate → co2 c CO2 CO2 + 2ahbut c (S)-2-Aceto-2-hydroxybutanoate  (cytosol)
   Genes: WP_004572809

369. 2ahbut c+h c+nadph c⇌23dhmp c+nadp c (KARA2__cytop), EC 1.1.1.86
   h c H+ + nadph c Nicotinamide adenine dinucleotide phosphate - reduced + 2ahbut c (S)-2-Aceto-2-hydroxybutanoate ⇌ 23dhmp c (R)-2,3-Dihydroxy-3-methylpentanoate + nadp c Nicotinamide adenine dinucleotide phosphate  (cytosol)
   Genes: WP_004572810

370. 23dhmp c→3mop c+h2o c (DHAD2__cytop), EC 4.2.1.9
   23dhmp c (R)-2,3-Dihydroxy-3-methylpentanoate → 3mop c (S)-3-Methyl-2-oxopentanoate + h2o c H2O H2O  (cytosol)
   Genes: WP_004087662 or WP_004089304

371. 23dhmp c→h2o c+2o3mpt c (DHAD3__cytop)
   23dhmp c (R)-2,3-Dihydroxy-3-methylpentanoate → h2o c H2O H2O + 2o3mpt c R 2 Oxo 3 methylpentanoate C6H9O3  (cytosol)
   Genes: WP_004087662 or WP_004089304

372. hom L c+nadp c⇌aspsa c+h c+nadph c (HSDy__cytop), EC 1.1.1.3
   hom L c L-Homoserine + nadp c Nicotinamide adenine dinucleotide phosphate ⇌ h c H+ + nadph c Nicotinamide adenine dinucleotide phosphate - reduced + aspsa c L-Aspartate 4-semialdehyde  (cytosol)
   Genes: WP_012382659

373. aspsa c+pyr c→23dhdp c+h c+2.0h2o c (DHDPS__cytop)
   aspsa c L-Aspartate 4-semialdehyde + pyr c Pyruvate → 23dhdp c 2,3-Dihydrodipicolinate + h c H+ + 2 h2o c H2O H2O  (cytosol)
   Genes: WP_004089694

374. 23dhdp c+h c+nadph c→nadp c+thdp c (DHDPRy__cytop), EC 1.3.1.26
   23dhdp c 2,3-Dihydrodipicolinate + h c H+ + nadph c Nicotinamide adenine dinucleotide phosphate - reduced → thdp c 2,3,4,5-Tetrahydrodipicolinate + nadp c Nicotinamide adenine dinucleotide phosphate  (cytosol)
   Genes: WP_011097632

375. glyc3p c+nadp c⇌dhap c+h c+nadph c (G3PD2__cytop), EC 1.1.1.94
   nadp c Nicotinamide adenine dinucleotide phosphate + glyc3p c Glycerol 3-phosphate ⇌ h c H+ + nadph c Nicotinamide adenine dinucleotide phosphate - reduced + dhap c Dihydroxyacetone phosphate  (cytosol)
   Genes: WP_004572788

376. rml1p c⇌dhap c+lald L c (RMPA__cytop), EC 4.1.2.19
   rml1p c L-Rhamnulose 1-phosphate ⇌ lald L c L-Lactaldehyde + dhap c Dihydroxyacetone phosphate  (cytosol)

377. dhap c+iasp c→2.0h2o c+pi c+quln c (QULNS__cytop), EC 2.5.1.72
   iasp c Iminoaspartate + dhap c Dihydroxyacetone phosphate → pi c Phosphate + 2 h2o c H2O H2O + quln c Quinolinate  (cytosol)
   Genes: WP_011097823

378. dhap c⇌g3p c (TPI__cytop), EC 5.3.1.1
   dhap c Dihydroxyacetone phosphate ⇌ g3p c Glyceraldehyde 3-phosphate  (cytosol)
   Genes: WP_004087940

379. e4p c+xu5p D c⇌f6p c+g3p c (TKT2__cytop), EC 2.2.1.1
   xu5p D c D-Xylulose 5-phosphate + e4p c D-Erythrose 4-phosphate ⇌ g3p c Glyceraldehyde 3-phosphate + f6p c D-Fructose 6-phosphate  (cytosol)
   Genes: WP_004572864

380. f6p c+gln L c→gam6p c+glu L c (GF6PTA__cytop), EC 2.6.1.16
   f6p c D-Fructose 6-phosphate + gln L c L-Glutamine → gam6p c D-Glucosamine 6-phosphate + glu L c L-Glutamate  (cytosol)
   Genes: WP_004087594

381. gam1p c⇌gam6p c (PGAMT__cytop), EC 5.4.2.10
   gam1p c D-Glucosamine 1-phosphate ⇌ gam6p c D-Glucosamine 6-phosphate  (cytosol)
   Genes: WP_004089079 or WP_004572931 or WP_011097510

382. atp c+dhpt c+glu L c→adp c+dhf c+h c+pi c (DHFS__cytop), EC 6.3.2.17, 6.3.2.12
   dhpt c Dihydropteroate + glu L c L-Glutamate + atp c ATP C10H12N5O13P3 → pi c Phosphate + adp c ADP C10H12N5O10P2 + h c H+ + dhf c 7,8-Dihydrofolate  (cytosol)
   Genes: WP_004572854

383. dhf c+h c+nadph c⇌nadp c+thf c (DHFR__cytop), EC 1.5.1.3
   h c H+ + nadph c Nicotinamide adenine dinucleotide phosphate - reduced + dhf c 7,8-Dihydrofolate ⇌ nadp c Nicotinamide adenine dinucleotide phosphate + thf c 5,6,7,8-Tetrahydrofolate  (cytosol)
   Genes: WP_004091064 or WP_004089106

384. 3opalmACP c+h c+nadph c⇌3hpalmACP c+nadp c (3OAR160__cytop), EC 1.1.1.100, 2.3.1.86, 2.3.1.85
   h c H+ + nadph c Nicotinamide adenine dinucleotide phosphate - reduced + 3opalmACP c 3-Oxohexadecanoyl-[acyl-carrier protein] ⇌ 3hpalmACP c R-3-hydroxypalmitoyl-[acyl-carrier protein] + nadp c Nicotinamide adenine dinucleotide phosphate  (cytosol)
   Genes: WP_004087583 or WP_012382419 or WP_004083473 or WP_004089628 or WP_004089106 or WP_004085289

385. 3hpalmACP c→h2o c+tpalm2eACP c (3HAD160__cytop), EC 2.3.1.86, 2.3.1.85, 4.2.1.59, 4.2.1.61
   3hpalmACP c R-3-hydroxypalmitoyl-[acyl-carrier protein] → h2o c H2O H2O + tpalm2eACP c Trans-Hexadec-2-enoyl-[acyl-carrier protein]  (cytosol)
   Genes: WP_004088753 or WP_004089335

386. h c+nadph c+tpalm2eACP c→nadp c+palmACP c (EAR160y__cytop), EC 1.3.1.10
   h c H+ + nadph c Nicotinamide adenine dinucleotide phosphate - reduced + tpalm2eACP c Trans-Hexadec-2-enoyl-[acyl-carrier protein] → nadp c Nicotinamide adenine dinucleotide phosphate + palmACP c Palmitoyl-ACP (n-C16:0ACP)  (cytosol)
   Genes: WP_004089628

387. 3.0h2o c+h2s c+3.0nadp c⇌4.0h c+3.0nadph c+so3 c (SULR_1__cytop), EC 1.8.1.2
   3 nadp c Nicotinamide adenine dinucleotide phosphate + h2s c Hydrogen sulfide + 3 h2o c H2O H2O ⇌ 4 h c H+ + 3 nadph c Nicotinamide adenine dinucleotide phosphate - reduced + so3 c Sulfite  (cytosol)
   Genes: WP_004089012 or WP_004089014

388. accoa c+19.0h c+7.0malcoa c+13.0nadph c→7.0co2 c+8.0coa c+6.0h2o c+hdcea c+13.0nadp c (KAS7__cytop)
   accoa c Acetyl-CoA + 19 h c H+ + 13 nadph c Nicotinamide adenine dinucleotide phosphate - reduced + 7 malcoa c Malonyl CoA C24H33N7O19P3S → 7 co2 c CO2 CO2 + 13 nadp c Nicotinamide adenine dinucleotide phosphate + hdcea c Hexadecenoate (n-C16:1) + 6 h2o c H2O H2O + 8 coa c Coenzyme A  (cytosol)
   Genes: WP_014607396 and WP_004572837 and WP_012382419 and WP_004083473 and WP_004089628 and WP_004089106 and WP_004085289 and WP_011097914 and WP_011098136 and WP_004089335

389. h2o c+nadp c→nad c+pi c (NADPPPS__cytop), EC 3.1.3.2, 3.1.3.1
   nadp c Nicotinamide adenine dinucleotide phosphate + h2o c H2O H2O → pi c Phosphate + nad c Nicotinamide adenine dinucleotide  (cytosol)

390. 3pg c+nad c→3php c+h c+nadh c (PGCD__cytop), EC 1.1.1.95
   nad c Nicotinamide adenine dinucleotide + 3pg c 3-Phospho-D-glycerate → h c H+ + nadh c Nicotinamide adenine dinucleotide - reduced + 3php c 3-Phosphohydroxypyruvate  (cytosol)
   Genes: WP_004088326

391. h c+ps141 c→co2 c+pe141 c (PSD141__cytop)
   h c H+ + ps141 c Phosphatidylserine (ditetradec-7-enoyl, n-C14:1) → co2 c CO2 CO2 + pe141 c Phosphatidylethanolamine (ditetradec-7-enoyl, n-C14:1)  (cytosol)
   Genes: WP_011097716

392. h c+malACP c+malcoame c→co2 c+coa c+ogmeACP c (OGMEACPS__cytop)
   h c H+ + malACP c Malonyl-[acyl-carrier protein] + malcoame c Malonyl-CoA methyl ester → co2 c CO2 CO2 + ogmeACP c 3-Oxo-glutaryl-[acyl-carrier protein] methyl ester + coa c Coenzyme A  (cytosol)
   Genes: WP_004572837 or WP_011097914

393. h c+nadph c+ogmeACP c→hgmeACP c+nadp c (OGMEACPR__cytop)
   h c H+ + nadph c Nicotinamide adenine dinucleotide phosphate - reduced + ogmeACP c 3-Oxo-glutaryl-[acyl-carrier protein] methyl ester → nadp c Nicotinamide adenine dinucleotide phosphate + hgmeACP c 3-Hydroxyglutaryl-[acyl-carrier protein] methyl ester  (cytosol)
   Genes: WP_004087583 or WP_012382419 or WP_004083473 or WP_004089628 or WP_004089106 or WP_004085289

394. hgmeACP c→egmeACP c+h2o c (OGMEACPD__cytop), EC 4.2.1.59
   hgmeACP c 3-Hydroxyglutaryl-[acyl-carrier protein] methyl ester → egmeACP c Enoylglutaryl-[acyl-carrier protein] methyl ester + h2o c H2O H2O  (cytosol)
   Genes: WP_004089335

395. 3dhsk c+h c+nadph c⇌nadp c+skm c (SHK3Dr__cytop), EC 1.1.1.282, 1.1.1.25
   3dhsk c 3-Dehydroshikimate + h c H+ + nadph c Nicotinamide adenine dinucleotide phosphate - reduced ⇌ nadp c Nicotinamide adenine dinucleotide phosphate + skm c Shikimate  (cytosol)
   Genes: WP_004088679

396. atp c+skm c→adp c+h c+skm5p c (SHKK__cytop), EC 2.7.1.71
   skm c Shikimate + atp c ATP C10H12N5O13P3 → adp c ADP C10H12N5O10P2 + h c H+ + skm5p c Shikimate 5-phosphate  (cytosol)
   Genes: WP_004090625

397. 2.0h c+h2o c+urdglyc c→co2 c+glx c+2.0nh4 c (UGLYCH__cytop), EC 3.5.3.19, 3.5.1.116
   2 h c H+ + urdglyc c (-)-Ureidoglycolate + h2o c H2O H2O → co2 c CO2 CO2 + glx c Glyoxylate + 2 nh4 c Ammonium  (cytosol)

398. 2.0glx c+h c→co2 c+2h3opp c (GLXCBL__cytop), EC 4.1.1.47
   h c H+ + 2 glx c Glyoxylate → co2 c CO2 CO2 + 2h3opp c 2 Hydroxy 3 oxopropanoate C3H3O4  (cytosol)
   Genes: WP_004572809

399. atp c+nh4 c+utp c→adp c+ctp c+2.0h c+pi c (CTPS1__cytop), EC 6.3.4.2
   utp c UTP C9H11N2O15P3 + atp c ATP C10H12N5O13P3 + nh4 c Ammonium → pi c Phosphate + adp c ADP C10H12N5O10P2 + 2 h c H+ + ctp c CTP C9H12N3O14P3  (cytosol)
   Genes: WP_004090560

400. ctp c+kdo c→ckdo c+ppi c (KDOCT2__cytop), EC 2.7.7.38
   kdo c 3-Deoxy-D-manno-2-octulosonate + ctp c CTP C9H12N3O14P3 → ppi c Diphosphate + ckdo c CMP-3-deoxy-D-manno-octulosonate  (cytosol)
   Genes: WP_004089528

401. ckdo c+lipidA c→cmp c+h c+kdolipid4 c (MOAT__cytop), EC 2.4.99.12
   lipidA c 2,3,2'3'-Tetrakis(beta-hydroxymyristoyl)-D-glucosaminyl-1,6-beta-D-glucosamine 1,4'-bisphosphate + ckdo c CMP-3-deoxy-D-manno-octulosonate → h c H+ + cmp c CMP C9H12N3O8P + kdolipid4 c KDO-lipid IV(A)  (cytosol)
   Genes: WP_011097494

402. adp c+h c+thmpp c→athtp c+pi c (ThDPAT__cytop)
   adp c ADP C10H12N5O10P2 + h c H+ + thmpp c Thiamine diphosphate → pi c Phosphate + athtp c Adenosine thiamine triphosphate  (cytosol)

403. atp c+dhgly c+dxyl5p c+h c+iscssh c+nadph c→4mpetz c+amp c+co2 c+2.0h2o c+iscs c+nadp c+ppi c (THZPSN3__cytop)
   h c H+ + iscssh c IscS with bound sulfur + nadph c Nicotinamide adenine dinucleotide phosphate - reduced + dhgly c Dehydroglycine + dxyl5p c 1-deoxy-D-xylulose 5-phosphate + atp c ATP C10H12N5O13P3 → amp c AMP C10H12N5O7P + iscs c IscS sulfur acceptor protein + co2 c CO2 CO2 + nadp c Nicotinamide adenine dinucleotide phosphate + ppi c Diphosphate + 4mpetz c 4-Methyl-5-(2-phosphoethyl)-thiazole + 2 h2o c H2O H2O  (cytosol)

404. glu5p c+h c+nadph c→glu5sa c+nadp c+pi c (G5SD__cytop), EC 1.2.1.41
   glu5p c L-Glutamate 5-phosphate + h c H+ + nadph c Nicotinamide adenine dinucleotide phosphate - reduced → pi c Phosphate + nadp c Nicotinamide adenine dinucleotide phosphate + glu5sa c L-Glutamate 5-semialdehyde  (cytosol)
   Genes: WP_004087888

405. glu5sa c→1pyr5c c+h c+h2o c (G5SADs__cytop)
   glu5sa c L-Glutamate 5-semialdehyde → h c H+ + 1pyr5c c 1-Pyrroline-5-carboxylate + h2o c H2O H2O  (cytosol)

406. 1pyr5c c+2.0h c+nadph c→nadp c+pro L c (P5CR__cytop), EC 1.5.1.2
   2 h c H+ + nadph c Nicotinamide adenine dinucleotide phosphate - reduced + 1pyr5c c 1-Pyrroline-5-carboxylate → pro L c L-Proline + nadp c Nicotinamide adenine dinucleotide phosphate  (cytosol)
   Genes: WP_004087478

407. atp c+pro L c+trnapro c→amp c+ppi c+protrna c (PROTRS__cytop), EC 6.1.1.15
   trnapro c TRNA(Pro) + pro L c L-Proline + atp c ATP C10H12N5O13P3 → amp c AMP C10H12N5O7P + protrna c L-Prolyl-tRNA(Pro) + ppi c Diphosphate  (cytosol)
   Genes: WP_011098191